Pathway: Fatty acid metabolism - Dickeya dadantii 3937
KEGG pathway ddd01212
Organism: Dickeya dadantii 3937 (Prokaryotes > Bacteria > Enterobacteria > Dickeya)
The steps and any description are KEGG's general ones. This genome's genes are matched to them by orthology.
Class: Pathway map

[Fatty acid biosynthesis, elongation (module M00083, complete in this genome)]
1. Acetyl-[acyl-carrier protein] + Malonyl-[acyl-carrier protein] => Acetoacetyl-[acp]. Acetyl-[acyl-carrier protein] + Malonyl-[acyl-carrier protein] <=> Acetoacetyl-[acp] + CO2 + Acyl-carrier protein (R04355, EC 2.3.1.179, 2.3.1.41). Catalysed by 3-oxoacyl-[acyl-carrier-protein] synthase I: fabB (Dda3937_02115); 3-oxoacyl-[acyl-carrier-protein] synthase II: Dda3937_01221, fabF (Dda3937_02246).
2. Acetoacetyl-[acp] => (3R)-3-Hydroxybutanoyl-[acyl-carrier protein]. (3R)-3-Hydroxybutanoyl-[acyl-carrier protein] + NADP+ <=> Acetoacetyl-[acp] + NADPH + H+ (R04533, EC 1.1.1.100). Catalysed by 3-oxoacyl-[acyl-carrier protein] reductase: Dda3937_03279, fabG (Dda3937_04626).
3. (3R)-3-Hydroxybutanoyl-[acyl-carrier protein] => But-2-enoyl-[acyl-carrier protein]. (3R)-3-Hydroxybutanoyl-[acyl-carrier protein] <=> But-2-enoyl-[acyl-carrier protein] + H2O (R04428, EC 4.2.1.59). Catalysed by 3-hydroxyacyl-[acyl-carrier protein] dehydratase / trans-2-decenoyl-[acyl-carrier protein] isomerase: fabA (Dda3937_03410); 3-hydroxyacyl-[acyl-carrier-protein] dehydratase: fabZ (Dda3937_01887).
4. But-2-enoyl-[acyl-carrier protein] => Butyryl-[acp]. Butyryl-[acp] + NAD+ <=> But-2-enoyl-[acyl-carrier protein] + NADH + H+ (R04429, EC 1.3.1.9). Catalysed by enoyl-[acyl-carrier protein] reductase I: fabI (Dda3937_03108). Alternatively: Butyryl-[acp] + NADP+ <=> But-2-enoyl-[acyl-carrier protein] + NADPH + H+ (R04430, EC 1.3.1.10). Catalysed by enoyl-[acyl-carrier protein] reductase I: fabI.
5. Butyryl-[acp] + Malonyl-[acyl-carrier protein] => 3-Oxohexanoyl-[acp]. Butyryl-[acp] + Malonyl-[acyl-carrier protein] <=> 3-Oxohexanoyl-[acp] + CO2 + Acyl-carrier protein (R04952, EC 2.3.1.179, 2.3.1.41). Catalysed by 3-oxoacyl-[acyl-carrier-protein] synthase I: fabB; 3-oxoacyl-[acyl-carrier-protein] synthase II: Dda3937_01221, fabF.
6. 3-Oxohexanoyl-[acp] => (3R)-3-Hydroxyhexanoyl-[acyl-carrier protein]. (3R)-3-Hydroxyhexanoyl-[acyl-carrier protein] + NADP+ <=> 3-Oxohexanoyl-[acp] + NADPH + H+ (R04953, EC 1.1.1.100). Catalysed by 3-oxoacyl-[acyl-carrier protein] reductase: Dda3937_03279, fabG.
7. (3R)-3-Hydroxyhexanoyl-[acyl-carrier protein] => trans-Hex-2-enoyl-[acp]. (3R)-3-Hydroxyhexanoyl-[acyl-carrier protein] <=> trans-Hex-2-enoyl-[acp] + H2O (R04954, EC 4.2.1.59). Catalysed by 3-hydroxyacyl-[acyl-carrier protein] dehydratase / trans-2-decenoyl-[acyl-carrier protein] isomerase: fabA; 3-hydroxyacyl-[acyl-carrier-protein] dehydratase: fabZ.
8. trans-Hex-2-enoyl-[acp] => Hexanoyl-[acp]. Hexanoyl-[acp] + NAD+ <=> trans-Hex-2-enoyl-[acp] + NADH + H+ (R04955, EC 1.3.1.9). Catalysed by enoyl-[acyl-carrier protein] reductase I: fabI. Alternatively: Hexanoyl-[acp] + NADP+ <=> trans-Hex-2-enoyl-[acp] + NADPH + H+ (R04956, EC 1.3.1.10). Catalysed by enoyl-[acyl-carrier protein] reductase I: fabI.
9. Hexanoyl-[acp] + Malonyl-[acyl-carrier protein] => 3-Oxooctanoyl-[acp]. Hexanoyl-[acp] + Malonyl-[acyl-carrier protein] <=> 3-Oxooctanoyl-[acp] + CO2 + Acyl-carrier protein (R04957, EC 2.3.1.179, 2.3.1.41). Catalysed by 3-oxoacyl-[acyl-carrier-protein] synthase I: fabB; 3-oxoacyl-[acyl-carrier-protein] synthase II: Dda3937_01221, fabF.
10. 3-Oxooctanoyl-[acp] => (3R)-3-Hydroxyoctanoyl-[acyl-carrier protein]. (3R)-3-Hydroxyoctanoyl-[acyl-carrier protein] + NADP+ <=> 3-Oxooctanoyl-[acp] + NADPH + H+ (R04536, EC 1.1.1.100). Catalysed by 3-oxoacyl-[acyl-carrier protein] reductase: Dda3937_03279, fabG.
11. (3R)-3-Hydroxyoctanoyl-[acyl-carrier protein] => trans-Oct-2-enoyl-[acp]. (3R)-3-Hydroxyoctanoyl-[acyl-carrier protein] <=> trans-Oct-2-enoyl-[acp] + H2O (R04537, EC 4.2.1.59). Catalysed by 3-hydroxyacyl-[acyl-carrier protein] dehydratase / trans-2-decenoyl-[acyl-carrier protein] isomerase: fabA; 3-hydroxyacyl-[acyl-carrier-protein] dehydratase: fabZ.
12. trans-Oct-2-enoyl-[acp] => Octanoyl-[acp]. Octanoyl-[acp] + NAD+ <=> trans-Oct-2-enoyl-[acp] + NADH + H+ (R04958, EC 1.3.1.9). Catalysed by enoyl-[acyl-carrier protein] reductase I: fabI. Alternatively: Octanoyl-[acp] + NADP+ <=> trans-Oct-2-enoyl-[acp] + NADPH + H+ (R04959, EC 1.3.1.10). Catalysed by enoyl-[acyl-carrier protein] reductase I: fabI.
13. Octanoyl-[acp] + Malonyl-[acyl-carrier protein] => 3-Oxodecanoyl-[acp]. Octanoyl-[acp] + Malonyl-[acyl-carrier protein] <=> 3-Oxodecanoyl-[acp] + CO2 + Acyl-carrier protein (R04960, EC 2.3.1.179, 2.3.1.41). Catalysed by 3-oxoacyl-[acyl-carrier-protein] synthase I: fabB; 3-oxoacyl-[acyl-carrier-protein] synthase II: Dda3937_01221, fabF.
14. 3-Oxodecanoyl-[acp] => (3R)-3-Hydroxydecanoyl-[acyl-carrier protein]. (3R)-3-Hydroxydecanoyl-[acyl-carrier protein] + NADP+ <=> 3-Oxodecanoyl-[acp] + NADPH (R04534, EC 1.1.1.100). Catalysed by 3-oxoacyl-[acyl-carrier protein] reductase: Dda3937_03279, fabG.
15. (3R)-3-Hydroxydecanoyl-[acyl-carrier protein] => trans-Dec-2-enoyl-[acp]. (3R)-3-Hydroxydecanoyl-[acyl-carrier protein] <=> trans-Dec-2-enoyl-[acp] + H2O (R04535, EC 4.2.1.59). Catalysed by 3-hydroxyacyl-[acyl-carrier protein] dehydratase / trans-2-decenoyl-[acyl-carrier protein] isomerase: fabA; 3-hydroxyacyl-[acyl-carrier-protein] dehydratase: fabZ.
16. trans-Dec-2-enoyl-[acp] => Decanoyl-[acp]. Decanoyl-[acp] + NAD+ <=> trans-Dec-2-enoyl-[acp] + NADH + H+ (R04961, EC 1.3.1.9). Catalysed by enoyl-[acyl-carrier protein] reductase I: fabI. Alternatively: Decanoyl-[acp] + NADP+ <=> trans-Dec-2-enoyl-[acp] + NADPH + H+ (R04962, EC 1.3.1.10). Catalysed by enoyl-[acyl-carrier protein] reductase I: fabI.
17. Decanoyl-[acp] + Malonyl-[acyl-carrier protein] => 3-Oxododecanoyl-[acp]. Decanoyl-[acp] + Malonyl-[acyl-carrier protein] <=> 3-Oxododecanoyl-[acp] + CO2 + Acyl-carrier protein (R04963, EC 2.3.1.179, 2.3.1.41). Catalysed by 3-oxoacyl-[acyl-carrier-protein] synthase I: fabB; 3-oxoacyl-[acyl-carrier-protein] synthase II: Dda3937_01221, fabF.
18. 3-Oxododecanoyl-[acp] => (3R)-3-Hydroxydodecanoyl-[acyl-carrier protein]. (3R)-3-Hydroxydodecanoyl-[acyl-carrier protein] + NADP+ <=> 3-Oxododecanoyl-[acp] + NADPH + H+ (R04964, EC 1.1.1.100). Catalysed by 3-oxoacyl-[acyl-carrier protein] reductase: Dda3937_03279, fabG.
19. (3R)-3-Hydroxydodecanoyl-[acyl-carrier protein] => trans-Dodec-2-enoyl-[acp]. (3R)-3-Hydroxydodecanoyl-[acyl-carrier protein] <=> trans-Dodec-2-enoyl-[acp] + H2O (R04965, EC 4.2.1.59). Catalysed by 3-hydroxyacyl-[acyl-carrier protein] dehydratase / trans-2-decenoyl-[acyl-carrier protein] isomerase: fabA; 3-hydroxyacyl-[acyl-carrier-protein] dehydratase: fabZ.
20. trans-Dodec-2-enoyl-[acp] => Dodecanoyl-[acyl-carrier protein]. Dodecanoyl-[acyl-carrier protein] + NAD+ <=> trans-Dodec-2-enoyl-[acp] + NADH + H+ (R04724, EC 1.3.1.9). Catalysed by enoyl-[acyl-carrier protein] reductase I: fabI. Alternatively: Dodecanoyl-[acyl-carrier protein] + NADP+ <=> trans-Dodec-2-enoyl-[acp] + NADPH + H+ (R04725, EC 1.3.1.10). Catalysed by enoyl-[acyl-carrier protein] reductase I: fabI.
21. Dodecanoyl-[acyl-carrier protein] + Malonyl-[acyl-carrier protein] => 3-Oxotetradecanoyl-[acp]. Dodecanoyl-[acyl-carrier protein] + Malonyl-[acyl-carrier protein] <=> 3-Oxotetradecanoyl-[acp] + CO2 + Acyl-carrier protein (R04726, EC 2.3.1.179, 2.3.1.41). Catalysed by 3-oxoacyl-[acyl-carrier-protein] synthase I: fabB; 3-oxoacyl-[acyl-carrier-protein] synthase II: Dda3937_01221, fabF.
22. 3-Oxotetradecanoyl-[acp] => (3R)-3-Hydroxytetradecanoyl-[acyl-carrier protein]. (3R)-3-Hydroxytetradecanoyl-[acyl-carrier protein] + NADP+ <=> 3-Oxotetradecanoyl-[acp] + NADPH + H+ (R04566, EC 1.1.1.100). Catalysed by 3-oxoacyl-[acyl-carrier protein] reductase: Dda3937_03279, fabG.
23. (3R)-3-Hydroxytetradecanoyl-[acyl-carrier protein] => trans-Tetradec-2-enoyl-[acp]. (3R)-3-Hydroxytetradecanoyl-[acyl-carrier protein] <=> trans-Tetradec-2-enoyl-[acp] + H2O (R04568, EC 4.2.1.59). Catalysed by 3-hydroxyacyl-[acyl-carrier protein] dehydratase / trans-2-decenoyl-[acyl-carrier protein] isomerase: fabA; 3-hydroxyacyl-[acyl-carrier-protein] dehydratase: fabZ.
24. trans-Tetradec-2-enoyl-[acp] => Tetradecanoyl-[acp]. Tetradecanoyl-[acp] + NAD+ <=> trans-Tetradec-2-enoyl-[acp] + NADH + H+ (R04966, EC 1.3.1.9). Catalysed by enoyl-[acyl-carrier protein] reductase I: fabI. Alternatively: Tetradecanoyl-[acp] + NADP+ <=> trans-Tetradec-2-enoyl-[acp] + NADPH + H+ (R04967, EC 1.3.1.10). Catalysed by enoyl-[acyl-carrier protein] reductase I: fabI.
25. Tetradecanoyl-[acp] + Malonyl-[acyl-carrier protein] => 3-Oxohexadecanoyl-[acp]. Tetradecanoyl-[acp] + Malonyl-[acyl-carrier protein] <=> 3-Oxohexadecanoyl-[acp] + CO2 + Acyl-carrier protein (R04968, EC 2.3.1.179, 2.3.1.41). Catalysed by 3-oxoacyl-[acyl-carrier-protein] synthase I: fabB; 3-oxoacyl-[acyl-carrier-protein] synthase II: Dda3937_01221, fabF.
26. 3-Oxohexadecanoyl-[acp] => (3R)-3-Hydroxypalmitoyl-[acyl-carrier protein]. (3R)-3-Hydroxypalmitoyl-[acyl-carrier protein] + NADP+ <=> 3-Oxohexadecanoyl-[acp] + NADPH + H+ (R04543, EC 1.1.1.100). Catalysed by 3-oxoacyl-[acyl-carrier protein] reductase: Dda3937_03279, fabG.
27. (3R)-3-Hydroxypalmitoyl-[acyl-carrier protein] => trans-Hexadec-2-enoyl-[acp]. (3R)-3-Hydroxypalmitoyl-[acyl-carrier protein] <=> trans-Hexadec-2-enoyl-[acp] + H2O (R04544, EC 4.2.1.59). Catalysed by 3-hydroxyacyl-[acyl-carrier protein] dehydratase / trans-2-decenoyl-[acyl-carrier protein] isomerase: fabA; 3-hydroxyacyl-[acyl-carrier-protein] dehydratase: fabZ.
28. trans-Hexadec-2-enoyl-[acp] => Hexadecanoyl-[acp]. Hexadecanoyl-[acp] + NAD+ <=> trans-Hexadec-2-enoyl-[acp] + NADH + H+ (R04969, EC 1.3.1.9). Catalysed by enoyl-[acyl-carrier protein] reductase I: fabI. Alternatively: Hexadecanoyl-[acp] + NADP+ <=> trans-Hexadec-2-enoyl-[acp] + NADPH + H+ (R04970, EC 1.3.1.10). Catalysed by enoyl-[acyl-carrier protein] reductase I: fabI.

[beta-Oxidation (module M00087, complete in this genome)]
1. Palmitoyl-CoA => trans-Hexadec-2-enoyl-CoA. Palmitoyl-CoA + FAD <=> trans-Hexadec-2-enoyl-CoA + FADH2 (R01279, EC 1.3.99.-). Catalysed by acyl-CoA dehydrogenase: fadE (Dda3937_00926).
2. trans-Hexadec-2-enoyl-CoA <=> (S)-3-Hydroxyhexadecanoyl-CoA. (S)-3-Hydroxyhexadecanoyl-CoA <=> trans-Hexadec-2-enoyl-CoA + H2O (R04738, EC 4.2.1.17). Catalysed by 3-hydroxyacyl-CoA dehydrogenase / enoyl-CoA hydratase / 3-hydroxybutyryl-CoA epimerase: yfcX (Dda3937_00489); 3-hydroxyacyl-CoA dehydrogenase / enoyl-CoA hydratase / 3-hydroxybutyryl-CoA epimerase / enoyl-CoA isomerase: fadB (Dda3937_02077).
3. (S)-3-Hydroxyhexadecanoyl-CoA <=> 3-Oxopalmitoyl-CoA. (S)-3-Hydroxyhexadecanoyl-CoA + NAD+ <=> 3-Oxopalmitoyl-CoA + NADH + H+ (R04737, EC 1.1.1.35). Catalysed by 3-hydroxyacyl-CoA dehydrogenase / enoyl-CoA hydratase / 3-hydroxybutyryl-CoA epimerase: yfcX; 3-hydroxyacyl-CoA dehydrogenase / enoyl-CoA hydratase / 3-hydroxybutyryl-CoA epimerase / enoyl-CoA isomerase: fadB.
4. 3-Oxopalmitoyl-CoA <=> Tetradecanoyl-CoA + Acetyl-CoA. Tetradecanoyl-CoA + Acetyl-CoA <=> CoA + 3-Oxopalmitoyl-CoA (R03991, EC 2.3.1.16). Catalysed by acetyl-CoA acyltransferase: fadI (Dda3937_00488), fadA (Dda3937_02076).
5. Tetradecanoyl-CoA => trans-Tetradec-2-enoyl-CoA. Tetradecanoyl-CoA + FAD <=> trans-Tetradec-2-enoyl-CoA + FADH2 (R03990, EC 1.3.99.-). Catalysed by acyl-CoA dehydrogenase: fadE.
6. trans-Tetradec-2-enoyl-CoA <=> (S)-3-Hydroxytetradecanoyl-CoA. (S)-3-Hydroxytetradecanoyl-CoA <=> trans-Tetradec-2-enoyl-CoA + H2O (R04740, EC 4.2.1.17). Catalysed by 3-hydroxyacyl-CoA dehydrogenase / enoyl-CoA hydratase / 3-hydroxybutyryl-CoA epimerase: yfcX; 3-hydroxyacyl-CoA dehydrogenase / enoyl-CoA hydratase / 3-hydroxybutyryl-CoA epimerase / enoyl-CoA isomerase: fadB.
7. (S)-3-Hydroxytetradecanoyl-CoA <=> 3-Oxotetradecanoyl-CoA. (S)-3-Hydroxytetradecanoyl-CoA + NAD+ <=> 3-Oxotetradecanoyl-CoA + NADH (R04739, EC 1.1.1.35). Catalysed by 3-hydroxyacyl-CoA dehydrogenase / enoyl-CoA hydratase / 3-hydroxybutyryl-CoA epimerase: yfcX; 3-hydroxyacyl-CoA dehydrogenase / enoyl-CoA hydratase / 3-hydroxybutyryl-CoA epimerase / enoyl-CoA isomerase: fadB.
8. 3-Oxotetradecanoyl-CoA <=> Lauroyl-CoA + Acetyl-CoA. Lauroyl-CoA + Acetyl-CoA <=> CoA + 3-Oxotetradecanoyl-CoA (R03858, EC 2.3.1.16). Catalysed by acetyl-CoA acyltransferase: fadI, fadA.
9. Lauroyl-CoA => 2-trans-Dodecenoyl-CoA. Lauroyl-CoA + FAD <=> 2-trans-Dodecenoyl-CoA + FADH2 (R03857, EC 1.3.99.-). Catalysed by acyl-CoA dehydrogenase: fadE.
10. 2-trans-Dodecenoyl-CoA <=> (S)-3-Hydroxydodecanoyl-CoA. (S)-3-Hydroxydodecanoyl-CoA <=> 2-trans-Dodecenoyl-CoA + H2O (R04170, EC 4.2.1.17). Catalysed by 3-hydroxyacyl-CoA dehydrogenase / enoyl-CoA hydratase / 3-hydroxybutyryl-CoA epimerase: yfcX; 3-hydroxyacyl-CoA dehydrogenase / enoyl-CoA hydratase / 3-hydroxybutyryl-CoA epimerase / enoyl-CoA isomerase: fadB.
11. (S)-3-Hydroxydodecanoyl-CoA <=> 3-Oxododecanoyl-CoA. (S)-3-Hydroxydodecanoyl-CoA + NAD+ <=> 3-Oxododecanoyl-CoA + NADH + H+ (R04741, EC 1.1.1.35). Catalysed by 3-hydroxyacyl-CoA dehydrogenase / enoyl-CoA hydratase / 3-hydroxybutyryl-CoA epimerase: yfcX; 3-hydroxyacyl-CoA dehydrogenase / enoyl-CoA hydratase / 3-hydroxybutyryl-CoA epimerase / enoyl-CoA isomerase: fadB.
12. 3-Oxododecanoyl-CoA <=> Decanoyl-CoA + Acetyl-CoA. Decanoyl-CoA + Acetyl-CoA <=> CoA + 3-Oxododecanoyl-CoA (R04742, EC 2.3.1.16). Catalysed by acetyl-CoA acyltransferase: fadI, fadA.
13. Decanoyl-CoA => trans-Dec-2-enoyl-CoA. Decanoyl-CoA + FAD <=> trans-Dec-2-enoyl-CoA + FADH2 (R04754, EC 1.3.99.-). Catalysed by acyl-CoA dehydrogenase: fadE.
14. trans-Dec-2-enoyl-CoA <=> (S)-Hydroxydecanoyl-CoA. (S)-Hydroxydecanoyl-CoA <=> trans-Dec-2-enoyl-CoA + H2O (R04744, EC 4.2.1.17). Catalysed by 3-hydroxyacyl-CoA dehydrogenase / enoyl-CoA hydratase / 3-hydroxybutyryl-CoA epimerase: yfcX; 3-hydroxyacyl-CoA dehydrogenase / enoyl-CoA hydratase / 3-hydroxybutyryl-CoA epimerase / enoyl-CoA isomerase: fadB.
15. (S)-Hydroxydecanoyl-CoA <=> 3-Oxodecanoyl-CoA. Reaction R04743. No gene is listed for this step.
16. 3-Oxodecanoyl-CoA <=> Octanoyl-CoA + Acetyl-CoA. Octanoyl-CoA + Acetyl-CoA <=> CoA + 3-Oxodecanoyl-CoA (R03778, EC 2.3.1.16). Catalysed by acetyl-CoA acyltransferase: fadI, fadA.
17. Octanoyl-CoA => trans-Oct-2-enoyl-CoA. Octanoyl-CoA + FAD <=> trans-Oct-2-enoyl-CoA + FADH2 (R03777, EC 1.3.99.-). Catalysed by acyl-CoA dehydrogenase: fadE.
18. trans-Oct-2-enoyl-CoA <=> (S)-3-Hydroxyoctanoyl-CoA. (S)-3-Hydroxyoctanoyl-CoA <=> trans-Oct-2-enoyl-CoA + H2O (R04746, EC 4.2.1.17). Catalysed by 3-hydroxyacyl-CoA dehydrogenase / enoyl-CoA hydratase / 3-hydroxybutyryl-CoA epimerase: yfcX; 3-hydroxyacyl-CoA dehydrogenase / enoyl-CoA hydratase / 3-hydroxybutyryl-CoA epimerase / enoyl-CoA isomerase: fadB.
19. (S)-3-Hydroxyoctanoyl-CoA <=> 3-Oxooctanoyl-CoA. (S)-3-Hydroxyoctanoyl-CoA + NAD+ <=> 3-Oxooctanoyl-CoA + NADH + H+ (R04745, EC 1.1.1.35). Catalysed by 3-hydroxyacyl-CoA dehydrogenase / enoyl-CoA hydratase / 3-hydroxybutyryl-CoA epimerase: yfcX; 3-hydroxyacyl-CoA dehydrogenase / enoyl-CoA hydratase / 3-hydroxybutyryl-CoA epimerase / enoyl-CoA isomerase: fadB.
20. 3-Oxooctanoyl-CoA <=> Hexanoyl-CoA + Acetyl-CoA. Hexanoyl-CoA + Acetyl-CoA <=> CoA + 3-Oxooctanoyl-CoA (R04747, EC 2.3.1.16). Catalysed by acetyl-CoA acyltransferase: fadI, fadA.
21. Hexanoyl-CoA => trans-Hex-2-enoyl-CoA. Hexanoyl-CoA + FAD <=> trans-Hex-2-enoyl-CoA + FADH2 (R04751, EC 1.3.99.-). Catalysed by acyl-CoA dehydrogenase: fadE.
22. trans-Hex-2-enoyl-CoA <=> (S)-Hydroxyhexanoyl-CoA. (S)-Hydroxyhexanoyl-CoA <=> trans-Hex-2-enoyl-CoA + H2O (R04749, EC 4.2.1.17). Catalysed by 3-hydroxyacyl-CoA dehydrogenase / enoyl-CoA hydratase / 3-hydroxybutyryl-CoA epimerase: yfcX; 3-hydroxyacyl-CoA dehydrogenase / enoyl-CoA hydratase / 3-hydroxybutyryl-CoA epimerase / enoyl-CoA isomerase: fadB.
23. (S)-Hydroxyhexanoyl-CoA <=> 3-Oxohexanoyl-CoA. (S)-Hydroxyhexanoyl-CoA + NAD+ <=> 3-Oxohexanoyl-CoA + NADH + H+ (R04748, EC 1.1.1.35). Catalysed by 3-hydroxyacyl-CoA dehydrogenase / enoyl-CoA hydratase / 3-hydroxybutyryl-CoA epimerase: yfcX; 3-hydroxyacyl-CoA dehydrogenase / enoyl-CoA hydratase / 3-hydroxybutyryl-CoA epimerase / enoyl-CoA isomerase: fadB.
24. 3-Oxohexanoyl-CoA <=> Butanoyl-CoA + Acetyl-CoA. Acetyl-CoA + Butanoyl-CoA <=> CoA + 3-Oxohexanoyl-CoA (R01177, EC 2.3.1.16). Catalysed by acetyl-CoA acyltransferase: fadI, fadA.
25. Butanoyl-CoA <=> Crotonoyl-CoA. Butanoyl-CoA + FAD <=> FADH2 + Crotonoyl-CoA (R01175, EC 1.3.99.-). Catalysed by acyl-CoA dehydrogenase: fadE.
26. Crotonoyl-CoA <=> (S)-3-Hydroxybutanoyl-CoA. (S)-3-Hydroxybutanoyl-CoA <=> Crotonoyl-CoA + H2O (R03026, EC 4.2.1.17). Catalysed by 3-hydroxyacyl-CoA dehydrogenase / enoyl-CoA hydratase / 3-hydroxybutyryl-CoA epimerase: yfcX; 3-hydroxyacyl-CoA dehydrogenase / enoyl-CoA hydratase / 3-hydroxybutyryl-CoA epimerase / enoyl-CoA isomerase: fadB.
27. (S)-3-Hydroxybutanoyl-CoA <=> Acetoacetyl-CoA. (S)-3-Hydroxybutanoyl-CoA + NAD+ <=> Acetoacetyl-CoA + NADH + H+ (R01975, EC 1.1.1.35). Catalysed by 3-hydroxyacyl-CoA dehydrogenase / enoyl-CoA hydratase / 3-hydroxybutyryl-CoA epimerase: yfcX; 3-hydroxyacyl-CoA dehydrogenase / enoyl-CoA hydratase / 3-hydroxybutyryl-CoA epimerase / enoyl-CoA isomerase: fadB.
28. Acetoacetyl-CoA <=> Acetyl-CoA. 2 Acetyl-CoA <=> CoA + Acetoacetyl-CoA (R00238, EC 2.3.1.16). Catalysed by acetyl-CoA acyltransferase: fadI, fadA.

[Fatty acid biosynthesis, initiation (module M00082, complete in this genome)]
1. Acetyl-CoA => Malonyl-CoA. ATP + Acetyl-CoA + HCO3- <=> ADP + Orthophosphate + Malonyl-CoA (R00742, EC 6.4.1.2). Catalysed by acetyl-CoA carboxylase, biotin carboxylase subunit: accC (Dda3937_01600), Dda3937_02461; acetyl-CoA carboxylase carboxyl transferase subunit alpha: accA (Dda3937_01892); acetyl-CoA carboxylase carboxyl transferase subunit beta: accD (Dda3937_02103); acetyl-CoA carboxylase biotin carboxyl carrier protein: Dda3937_02460, accB (Dda3937_04028).
2. Malonyl-CoA => Malonyl-[acyl-carrier protein]. Malonyl-CoA + Acyl-carrier protein <=> CoA + Malonyl-[acyl-carrier protein] (R01626, EC 2.3.1.39). Catalysed by [acyl-carrier-protein] S-malonyltransferase: fabD (Dda3937_04204).
3. From the substrate of step 1: Acetyl-CoA => Acetyl-[acyl-carrier protein]. Reaction R01624. No gene is listed for this step.
4. Acetyl-[acyl-carrier protein] + Malonyl-[acyl-carrier protein] => Acetoacetyl-[acp]. Reaction R04355 (fabB, Dda3937_01221, fabF), as in step 1 of module M00083.
- Alternative to steps 3-4: Acetyl-CoA + Malonyl-[acyl-carrier protein] => Acetoacetyl-[acp]. Acetyl-CoA + Malonyl-[acyl-carrier protein] <=> Acetoacetyl-[acp] + CoA + CO2 (R10707, EC 2.3.1.180). Catalysed by 3-oxoacyl-[acyl-carrier-protein] synthase III: Dda3937_00959, Dda3937_03616, fabH (Dda3937_04203), Dda3937_04302.

[Further reactions]
- Hexadecanoic acid => Palmitoyl-CoA. ATP + Hexadecanoic acid + CoA <=> AMP + Palmitoyl-CoA + Diphosphate (R01280, EC 6.2.1.3). Catalysed by long-chain-fatty-acid---CoA ligase: Dda3937_02453.
- Hexadecanoyl-[acp] => 3-Oxostearoyl-[acp]. Hexadecanoyl-[acp] + Malonyl-[acyl-carrier protein] <=> 3-Oxostearoyl-[acp] + Acyl-carrier protein + CO2 (R07762, EC 2.3.1.179, 2.3.1.41). Catalysed by 3-oxoacyl-[acyl-carrier-protein] synthase I: fabB; 3-oxoacyl-[acyl-carrier-protein] synthase II: Dda3937_01221, fabF.
- 3-Oxostearoyl-[acp] => (3R)-3-Hydroxyoctadecanoyl-[acyl-carrier protein]. 3-Oxostearoyl-[acp] + NADPH + H+ <=> (3R)-3-Hydroxyoctadecanoyl-[acyl-carrier protein] + NADP+ (R07763, EC 1.1.1.100). Catalysed by 3-oxoacyl-[acyl-carrier protein] reductase: Dda3937_03279, fabG.
- (3R)-3-Hydroxyoctadecanoyl-[acyl-carrier protein] => (2E)-Octadecenoyl-[acp]. (3R)-3-Hydroxyoctadecanoyl-[acyl-carrier protein] <=> (2E)-Octadecenoyl-[acp] + H2O (R07764, EC 2.3.1.-, 4.2.1.-). Catalysed by 3-hydroxyacyl-[acyl-carrier-protein] dehydratase: fabZ.
- (2E)-Octadecenoyl-[acp] => Octadecanoyl-[acyl-carrier protein]. (2E)-Octadecenoyl-[acp] + NADH + H+ <=> Octadecanoyl-[acyl-carrier protein] + NAD+ (R07765, EC 1.3.1.9). Catalysed by enoyl-[acyl-carrier protein] reductase I: fabI.

[Modules complete in this genome]
- beta-Oxidation, acyl-CoA synthesis (M00086)
- Fatty acid biosynthesis, initiation (M00082)
- Fatty acid biosynthesis, elongation (M00083)
- beta-Oxidation (M00087)
